A KEGG organism pathway
Organism: Pseudomonas veronii (Prokaryotes > Bacteria > other Gammaproteobacteria > Pseudomonas)
Genes are placed on KEGG's reference pathway by orthology. The organism may not use every step.

## Reaction sequence 1
Step 1: ADP => dADP. dADP + Thioredoxin disulfide + H2O <=> Thioredoxin + ADP (R02017, EC 1.17.4.1). Catalysed by ribonucleoside-diphosphate reductase alpha chain: PverR02_24010; ribonucleoside-diphosphate reductase beta chain: PverR02_14015, PverR02_24275.
Step 2: dADP <=> dATP. ATP + dADP <=> ADP + dATP (R01137, EC 2.7.4.6). Catalysed by nucleoside-diphosphate kinase: PverR02_25630.
Step 3: New starting compound: GDP => dGDP. dGDP + Thioredoxin disulfide + H2O <=> GDP + Thioredoxin (R02019, EC 1.17.4.1). Catalysed by ribonucleoside-diphosphate reductase alpha chain: PverR02_24010; ribonucleoside-diphosphate reductase beta chain: PverR02_14015, PverR02_24275.
Step 4: dGDP <=> dGTP. ATP + dGDP <=> ADP + dGTP (R01857, EC 2.7.4.6). Catalysed by nucleoside-diphosphate kinase: PverR02_25630.
Step 5: New starting compound: CDP => dCDP. dCDP + Thioredoxin disulfide + H2O <=> Thioredoxin + CDP (R02024, EC 1.17.4.1). Catalysed by ribonucleoside-diphosphate reductase alpha chain: PverR02_24010; ribonucleoside-diphosphate reductase beta chain: PverR02_14015, PverR02_24275.
Step 6: dCDP <=> dCTP. ATP + dCDP <=> ADP + dCTP (R02326, EC 2.7.4.6). Catalysed by nucleoside-diphosphate kinase: PverR02_25630.
Step 7: New starting compound: UDP <=> dUDP. dUDP + Thioredoxin disulfide + H2O <=> Thioredoxin + UDP (R02018, EC 1.17.4.1). Catalysed by ribonucleoside-diphosphate reductase alpha chain: PverR02_24010; ribonucleoside-diphosphate reductase beta chain: PverR02_14015, PverR02_24275.
Step 8: dUDP <=> dUTP. ATP + dUDP <=> ADP + dUTP (R02331, EC 2.7.4.6). Catalysed by nucleoside-diphosphate kinase: PverR02_25630.

## Reaction sequence 2
Step 1: UDP <=> dUDP. Reaction R02018 (PverR02_24010, PverR02_14015, PverR02_24275), as in step 7 of reaction sequence 1.
Step 2: dUDP <=> dUTP. Reaction R02331 (PverR02_25630), as in step 8 of reaction sequence 1.
Step 3: dUTP => dUMP. dUTP + H2O <=> dUMP + Diphosphate (R02100, EC 3.6.1.23). Catalysed by dUTP diphosphatase: PverR02_30595.
Step 4: dUMP => dTMP. dUMP + 5,10-Methylenetetrahydrofolate <=> Dihydrofolate + dTMP (R02101, EC 2.1.1.45). Catalysed by thymidylate synthase: PverR02_29785.
Step 5: dTMP => dTDP. ATP + dTMP <=> ADP + dTDP (R02094, EC 2.7.4.9). Catalysed by dTMP kinase: PverR02_01005, PverR02_23870.
Step 6: dTDP <=> dTTP. ATP + dTDP <=> ADP + dTTP (R02093, EC 2.7.4.6). Catalysed by nucleoside-diphosphate kinase: PverR02_25630.

## Reaction sequence 3
Step 1: IMP => Xanthosine 5'-phosphate. IMP + NAD+ + H2O <=> Xanthosine 5'-phosphate + NADH + H+ (R01130, EC 1.1.1.205). Catalysed by IMP dehydrogenase: PverR02_25540.
Step 2: Xanthosine 5'-phosphate => GMP. ATP + Xanthosine 5'-phosphate + Ammonia <=> AMP + Diphosphate + GMP (R01230, EC 6.3.5.2). Catalysed by GMP synthase (glutamine-hydrolysing): PverR02_25535. Alternatively: ATP + Xanthosine 5'-phosphate + L-Glutamine + H2O <=> AMP + Diphosphate + GMP + L-Glutamate (R01231, EC 6.3.5.2). Catalysed by GMP synthase (glutamine-hydrolysing): PverR02_25535.
Step 3: GMP <=> GDP. ATP + GMP <=> ADP + GDP (R00332, EC 2.7.4.8). Catalysed by guanylate kinase: PverR02_30640.
Step 4: GDP <=> GTP. ATP + GDP <=> ADP + GTP (R00330, EC 2.7.4.6). Catalysed by nucleoside-diphosphate kinase: PverR02_25630.

## Reaction sequence 4
Step 1: UMP <=> UDP. ATP + UMP <=> ADP + UDP (R00158, EC 2.7.4.22). Catalysed by uridylate kinase: PverR02_06590.
Step 2: UDP <=> UTP. ATP + UDP <=> ADP + UTP (R00156, EC 2.7.4.6). Catalysed by nucleoside-diphosphate kinase: PverR02_25630.
Step 3: UTP => CTP. ATP + UTP + Ammonia <=> ADP + Orthophosphate + CTP (R00571, EC 6.3.4.2). Catalysed by CTP synthase: PverR02_06670. Alternatively: ATP + UTP + L-Glutamine + H2O <=> ADP + Orthophosphate + CTP + L-Glutamate (R00573, EC 6.3.4.2). Catalysed by CTP synthase: PverR02_06670.
Step 4: CTP <=> CDP. ATP + CDP <=> ADP + CTP (R00570, EC 2.7.4.6). Catalysed by nucleoside-diphosphate kinase: PverR02_25630.

## Reaction sequence 5 (genes listed for only part of it)
Step 1: AMP => IMP. Reaction R00181. No gene is listed for this step.
Step 2: IMP => Inosine. IMP + H2O <=> Inosine + Orthophosphate (R01126, EC 3.1.3.5, 3.1.3.-). Catalysed by 5'-nucleotidase: PverR02_08830; 5'/3'-nucleotidase: PverR02_06720; GMP/IMP 5'-nucleotidase: PverR02_01400.
Step 3: From the substrate of step 1: AMP => Adenosine. AMP + H2O <=> Adenosine + Orthophosphate (R00183, EC 3.1.3.5). Catalysed by 5'-nucleotidase: PverR02_08830; 5'/3'-nucleotidase: PverR02_06720.
Step 4: Adenosine => Inosine. Adenosine + H2O <=> Inosine + Ammonia (R01560, EC 3.5.4.4). Catalysed by purine-nucleoside/S-methyl-5'-thioadenosine phosphorylase / adenosine deaminase: PverR02_03500, PverR02_04170.
Step 5: Inosine <=> Hypoxanthine. Inosine + Orthophosphate <=> Hypoxanthine + alpha-D-Ribose 1-phosphate (R01863, EC 2.4.2.1). Catalysed by purine-nucleoside/S-methyl-5'-thioadenosine phosphorylase / adenosine deaminase: PverR02_03500, PverR02_04170; purine/pyrimidine-nucleoside phosphorylase: PverR02_22390.
Step 6: Hypoxanthine => Xanthine. Hypoxanthine + NAD+ + H2O <=> Xanthine + NADH + H+ (R01768, EC 1.17.1.4). Catalysed by xanthine dehydrogenase small subunit: PverR02_23330; xanthine dehydrogenase large subunit: PverR02_23335.
Step 7: Xanthine => Urate. Xanthine + NAD+ + H2O <=> Urate + NADH + H+ (R02103, EC 1.17.1.4). Catalysed by xanthine dehydrogenase small subunit: PverR02_23330; xanthine dehydrogenase large subunit: PverR02_23335.

## Reaction sequence 6
Step 1: IMP => N6-(1,2-Dicarboxyethyl)-AMP. GTP + IMP + L-Aspartate <=> GDP + Orthophosphate + N6-(1,2-Dicarboxyethyl)-AMP (R01135, EC 6.3.4.4). Catalysed by adenylosuccinate synthase: PverR02_02655.
Step 2: N6-(1,2-Dicarboxyethyl)-AMP => AMP. N6-(1,2-Dicarboxyethyl)-AMP <=> Fumarate + AMP (R01083, EC 4.3.2.2). Catalysed by adenylosuccinate lyase: PverR02_19405.
Step 3: AMP <=> ADP. ATP + AMP <=> 2 ADP (R00127, EC 2.7.4.3). Catalysed by adenylate kinase: PverR02_06415.
Step 4: ADP <=> ATP. ATP + NDP <=> ADP + Nucleoside triphosphate (R00331, EC 2.7.4.6). Catalysed by nucleoside-diphosphate kinase: PverR02_25630.

## Reaction sequence 7
Step 1: GMP => Guanosine. GMP + H2O <=> Guanosine + Orthophosphate (R01227, EC 3.1.3.5, 3.1.3.-). Catalysed by 5'-nucleotidase: PverR02_08830; 5'/3'-nucleotidase: PverR02_06720; GMP/IMP 5'-nucleotidase: PverR02_01400.
Step 2: Guanosine <=> Guanine. Guanosine + Orthophosphate <=> Guanine + alpha-D-Ribose 1-phosphate (R02147, EC 2.4.2.1). Catalysed by purine-nucleoside/S-methyl-5'-thioadenosine phosphorylase / adenosine deaminase: PverR02_03500, PverR02_04170; purine/pyrimidine-nucleoside phosphorylase: PverR02_22390.
Step 3: Guanine => Xanthine. Guanine + H2O <=> Xanthine + Ammonia (R01676, EC 3.5.4.3). Catalysed by guanine deaminase: PverR02_23345.
Step 4: Xanthine => Urate. Reaction R02103 (PverR02_23330, PverR02_23335), as in step 7 of reaction sequence 5.

## Further reactions
- AMP => Adenine. AMP + H2O <=> Adenine + D-Ribose 5-phosphate (R00182, EC 3.2.2.4). Catalysed by AMP nucleosidase: PverR02_27620; pyrimidine/purine-5'-nucleotide nucleosidase: PverR02_08380.
- Adenine <=> AMP. AMP + Diphosphate <=> Adenine + 5-Phospho-alpha-D-ribose 1-diphosphate (R00190, EC 2.4.2.7). Catalysed by adenine phosphoribosyltransferase: PverR02_23245.
- Adenine => Hypoxanthine. Adenine + H2O <=> Hypoxanthine + Ammonia (R01244, EC 3.5.4.2). Catalysed by adenine deaminase: PverR02_03270.
- Hypoxanthine => IMP. IMP + Diphosphate <=> Hypoxanthine + 5-Phospho-alpha-D-ribose 1-diphosphate (R01132, EC 2.4.2.8). Catalysed by hypoxanthine phosphoribosyltransferase: PverR02_04815.
- dGTP => Deoxyguanosine. dGTP + H2O <=> Deoxyguanosine + Triphosphate (R01856, EC 3.1.5.1). Catalysed by dGTPase: PverR02_08990.
- dGMP => Deoxyguanosine. dGMP + H2O <=> Deoxyguanosine + Orthophosphate (R01968, EC 3.1.3.5). Catalysed by 5'-nucleotidase: PverR02_08830; 5'/3'-nucleotidase: PverR02_06720.
- Guanine => GMP. GMP + Diphosphate <=> Guanine + 5-Phospho-alpha-D-ribose 1-diphosphate (R01229, EC 2.4.2.22, 2.4.2.8). Catalysed by hypoxanthine phosphoribosyltransferase: PverR02_04815; xanthine phosphoribosyltransferase: PverR02_30490.
- dGMP <=> dGDP. ATP + dGMP <=> ADP + dGDP (R02090, EC 2.7.4.8). Catalysed by guanylate kinase: PverR02_30640.
- CMP => Cytosine. CMP + H2O <=> Cytosine + D-Ribose 5-phosphate (R00510, EC 3.2.2.10). Catalysed by pyrimidine/purine-5'-nucleotide nucleosidase: PverR02_08380.
- Cytosine => Uracil. Cytosine + H2O <=> Uracil + Ammonia (R00974, EC 3.5.4.1). Catalysed by cytosine/creatinine deaminase: PverR02_10640.
- Uracil => UMP. UMP + Diphosphate <=> Uracil + 5-Phospho-alpha-D-ribose 1-diphosphate (R00966, EC 2.4.2.9). Catalysed by uracil phosphoribosyltransferase: PverR02_04810; pyrimidine operon attenuation protein / uracil phosphoribosyltransferase: PverR02_12025, PverR02_29510.
- UMP => Uridine. UMP + H2O <=> Uridine + Orthophosphate (R00963, EC 3.1.3.5). Catalysed by 5'-nucleotidase: PverR02_08830; 5'/3'-nucleotidase: PverR02_06720.
- UMP => Uracil. UMP + H2O <=> Uracil + D-Ribose 5-phosphate (R12955, EC 3.2.2.10). Catalysed by pyrimidine/purine-5'-nucleotide nucleosidase: PverR02_08380.
- Uridine <=> Uracil. Uridine + Orthophosphate <=> Uracil + alpha-D-Ribose 1-phosphate (R01876, EC 2.4.2.2). Catalysed by purine/pyrimidine-nucleoside phosphorylase: PverR02_22390.
- CMP => Cytidine. CMP + H2O <=> Cytidine + Orthophosphate (R00511, EC 3.1.3.5). Catalysed by 5'-nucleotidase: PverR02_08830; 5'/3'-nucleotidase: PverR02_06720.
- CMP <=> CDP. ATP + CMP <=> ADP + CDP (R00512, EC 2.7.4.25). Catalysed by CMP/dCMP kinase: PverR02_08520.
- Cytidine <=> Cytosine. Cytidine + Orthophosphate <=> Cytosine + alpha-D-Ribose 1-phosphate (R02296, EC 2.4.2.2). Catalysed by purine/pyrimidine-nucleoside phosphorylase: PverR02_22390.
- dUMP => dUDP. ATP + dUMP <=> ADP + dUDP (R02098, EC 2.7.4.9). Catalysed by dTMP kinase: PverR02_01005, PverR02_23870.
- dUMP => Deoxyuridine. dUMP + H2O <=> Deoxyuridine + Orthophosphate (R02102, EC 3.1.3.5). Catalysed by 5'-nucleotidase: PverR02_08830; 5'/3'-nucleotidase: PverR02_06720.
- dCMP => Deoxycytidine. dCMP + H2O <=> Deoxycytidine + Orthophosphate (R01664, EC 3.1.3.5). Catalysed by 5'-nucleotidase: PverR02_08830; 5'/3'-nucleotidase: PverR02_06720.
- dCMP <=> dCDP. ATP + dCMP <=> ADP + dCDP (R01665, EC 2.7.4.25). Catalysed by CMP/dCMP kinase: PverR02_08520.
- dCTP => dUTP. dCTP + H2O <=> dUTP + Ammonia (R02325, EC 3.5.4.13). Catalysed by dCTP deaminase: PverR02_06745.
- dTMP => Thymidine. dTMP + H2O <=> Thymidine + Orthophosphate (R01569, EC 3.1.3.5). Catalysed by 5'-nucleotidase: PverR02_08830; 5'/3'-nucleotidase: PverR02_06720.
- dTMP => Thymine. dTMP + H2O <=> Thymine + 2-Deoxy-D-ribose 1-phosphate (R12956, EC 3.2.2.10). Catalysed by pyrimidine/purine-5'-nucleotide nucleosidase: PverR02_08380.
- Thymidine <=> Thymine. Thymidine + Orthophosphate <=> Thymine + 2-Deoxy-D-ribose 1-phosphate (R01570, EC 2.4.2.2). Catalysed by purine/pyrimidine-nucleoside phosphorylase: PverR02_22390.
- dTTP => dTMP. dTTP + H2O <=> dTMP + Diphosphate (R11323, EC 3.6.1.9, 3.6.1.-). Catalysed by nucleoside triphosphate diphosphatase: PverR02_22930; nucleoside triphosphate pyrophosphatase: PverR02_04645.
- Adenosine <=> Adenine. Adenosine + Orthophosphate <=> Adenine + alpha-D-Ribose 1-phosphate (R01561, EC 2.4.2.1). Catalysed by purine-nucleoside/S-methyl-5'-thioadenosine phosphorylase / adenosine deaminase: PverR02_03500, PverR02_04170; purine/pyrimidine-nucleoside phosphorylase: PverR02_22390.
- Xanthine => Xanthosine 5'-phosphate. Xanthosine 5'-phosphate + Diphosphate <=> Xanthine + 5-Phospho-alpha-D-ribose 1-diphosphate (R02142, EC 2.4.2.22, 2.4.2.8). Catalysed by hypoxanthine phosphoribosyltransferase: PverR02_04815; xanthine phosphoribosyltransferase: PverR02_30490.
- Xanthosine 5'-phosphate => Xanthosine. Xanthosine 5'-phosphate + H2O <=> Xanthosine + Orthophosphate (R02719, EC 3.1.3.5). Catalysed by 5'-nucleotidase: PverR02_08830; 5'/3'-nucleotidase: PverR02_06720.
- Xanthosine <=> Xanthine. Xanthosine + Orthophosphate <=> Xanthine + alpha-D-Ribose 1-phosphate (R02297, EC 2.4.2.1). Catalysed by purine/pyrimidine-nucleoside phosphorylase: PverR02_22390.
- ATP => AMP. ATP + H2O <=> AMP + Diphosphate (R00087, EC 3.6.1.9). Catalysed by nucleoside triphosphate diphosphatase: PverR02_22930.
- ATP => dATP. ATP + Formate <=> dATP + CO2 + H2O (R11634, EC 1.1.98.6). Catalysed by ribonucleoside-triphosphate reductase (formate): PverR02_18435.
- GTP => GMP. GTP + H2O <=> GMP + Diphosphate (R00426, EC 3.6.1.9). Catalysed by nucleoside triphosphate diphosphatase: PverR02_22930.
- GTP => dGTP. GTP + Formate <=> dGTP + CO2 + H2O (R11633, EC 1.1.98.6). Catalysed by ribonucleoside-triphosphate reductase (formate): PverR02_18435.
- UTP => UMP. UTP + H2O <=> UMP + Diphosphate (R00662, EC 3.6.1.9, 3.6.1.-). Catalysed by nucleoside triphosphate diphosphatase: PverR02_22930; nucleoside triphosphate pyrophosphatase: PverR02_04645; UTP pyrophosphatase: PverR02_29225.
- UTP => dUTP. UTP + Formate <=> dUTP + CO2 + H2O (R11635, EC 1.1.98.6). Catalysed by ribonucleoside-triphosphate reductase (formate): PverR02_18435.
- CTP => CMP. CTP + H2O <=> CMP + Diphosphate (R00515, EC 3.6.1.9, 3.6.1.-). Catalysed by nucleoside triphosphate diphosphatase: PverR02_22930; nucleoside triphosphate pyrophosphatase: PverR02_04645.
- CTP => dCTP. CTP + Formate <=> dCTP + CO2 + H2O (R11636, EC 1.1.98.6). Catalysed by ribonucleoside-triphosphate reductase (formate): PverR02_18435.
- XTP => Xanthosine 5'-phosphate. XTP + H2O <=> Xanthosine 5'-phosphate + Diphosphate (R02720, EC 3.6.1.66). Catalysed by XTP/dITP diphosphohydrolase: PverR02_29570.
- dIDP <=> dITP. ATP + dIDP <=> ADP + dITP (R03530, EC 2.7.4.6). Catalysed by nucleoside-diphosphate kinase: PverR02_25630.
- dITP => 2'-Deoxyinosine 5'-phosphate. dITP + H2O <=> 2'-Deoxyinosine 5'-phosphate + Diphosphate (R03531, EC 3.6.1.66). Catalysed by XTP/dITP diphosphohydrolase: PverR02_29570.
- 2'-Deoxyinosine 5'-phosphate => Deoxyinosine. 2'-Deoxyinosine 5'-phosphate + H2O <=> Deoxyinosine + Orthophosphate (R12958, EC 3.1.3.5). Catalysed by 5'-nucleotidase: PverR02_08830; 5'/3'-nucleotidase: PverR02_06720.
- IDP <=> ITP. ATP + IDP <=> ADP + ITP (R00722, EC 2.7.4.6). Catalysed by nucleoside-diphosphate kinase: PverR02_25630.
- dAMP <=> dADP. ATP + dAMP <=> ADP + dADP (R01547, EC 2.7.4.3). Catalysed by adenylate kinase: PverR02_06415.
- dAMP => Deoxyadenosine. dAMP + H2O <=> Deoxyadenosine + Orthophosphate (R02088, EC 3.1.3.5). Catalysed by 5'-nucleotidase: PverR02_08830; 5'/3'-nucleotidase: PverR02_06720.

Name of this pathway: Nucleotide metabolism - Pseudomonas veronii
KEGG pathway pvr01232
Class: Pathway map

## Modules complete in this genome
- Adenine ribonucleotide biosynthesis, IMP => ADP,ATP (M00049)
- Guanine ribonucleotide biosynthesis, IMP => GDP,GTP (M00050)
- Pyrimidine ribonucleotide biosynthesis, UMP => UDP/UTP,CDP/CTP (M00052)
- Deoxyribonucleotide biosynthesis, ADP/GDP/CDP/UDP => dATP/dGTP/dCTP/dUTP (M00053)
- Pyrimidine deoxyribonucleotide biosynthesis, UDP => dTTP (M00938)
- Guanine ribonucleotide degradation, GMP => Urate (M00959)
- Adenine ribonucleotide degradation, AMP => Urate (M00958)
